AGORA2 Faecalibacterium prausnitzii M21 2: Glycolysis/gluconeogenesis
Organism: Faecalibacterium prausnitzii M21 2
30 reactions and 38 genes.

1. 6-phospho-beta-glucosidase, EC 3.2.1.86
   H2O + Salicin 6-phosphate -> 2-(Hydroxymethyl)phenol + D-Glucose 6-phosphate  (cytosol)
   Genes: g.1374.peg.2494 or g.1374.peg.2512 or g.1374.peg.2711

2. alpha-D-Glucose 6-phosphate ketol-isomerase, EC 5.3.1.9
   D-Glucose 6-phosphate <-> beta-D-glucose 6-phosphate  (cytosol)
   Genes: g.1374.peg.2124

3. beta-D-Glucose 6-phosphate ketol-isomerase, EC 5.3.1.9
   beta-D-glucose 6-phosphate <-> D-Fructose 6-phosphate  (cytosol)
   Genes: g.1374.peg.2124

4. Phosphofructokinase, EC 2.7.1.11
   ATP + D-Fructose 6-phosphate -> ADP + D-Fructose 1,6-bisphosphate + H+  (cytosol)
   Genes: 411485.1.1790_22.peg or 411485.1.2028_22.peg

5. Fructose-Bisphosphate Aldolase, EC 4.1.2.13
   D-Fructose 1,6-bisphosphate <-> Dihydroxyacetone phosphate + Glyceraldehyde 3-phosphate  (cytosol)
   Genes: 411485.1.139_5.peg

6. Triose-Phosphate Isomerase, EC 5.3.1.1
   Dihydroxyacetone phosphate <-> Glyceraldehyde 3-phosphate  (cytosol)
   Genes: 411485.1.912_45.peg

7. Glyceraldehyde-3-Phosphate Dehydrogenase, EC 1.2.1.12, 1.2.1.59
   Glyceraldehyde 3-phosphate + NAD+ + phosphate <-> 3-Phospho-D-glyceroyl phosphate + H+ + NADH  (cytosol)
   Genes: 411485.1.883_11.peg

8. Acylphosphatase, EC 3.6.1.7
   3-Phospho-D-glyceroyl phosphate + H2O -> 3-Phospho-D-glycerate + H+ + phosphate  (cytosol)
   Genes: g.1374.peg.790

9. Phosphoglycerate Kinase, EC 2.7.2.3
   3-Phospho-D-glycerate + ATP <-> 3-Phospho-D-glyceroyl phosphate + ADP  (cytosol)
   Genes: 411485.1.913_30.peg

10. Diphosphoglyceromutase, EC 5.4.2.4
   3-Phospho-D-glyceroyl phosphate <-> 2,3-bisphosphonato-D-glycerate(5-) + H+  (cytosol)
   Genes: g.1374.peg.345 or g.1374.peg.1514

11. Phosphoglycerate Mutase, EC 5.4.2.1, 5.4.2.11, 5.4.2.12
   D-Glycerate 2-phosphate <-> 3-Phospho-D-glycerate  (cytosol)
   Genes: 411485.1.1680_33.peg or 411485.1.2220_33.peg

12. Fructose-Bisphosphatase, EC 3.1.3.11
   D-Fructose 1,6-bisphosphate + H2O -> D-Fructose 6-phosphate + phosphate  (cytosol)
   Genes: 411485.1.1967_9.peg

13. Pyrophosphate--fructose 6-phosphate 1-phosphotransferase, beta subunit (EC 2.7.1.90)
   D-Fructose 6-phosphate + Diphosphate -> D-Fructose 1,6-bisphosphate + H+ + phosphate  (cytosol)
   Genes: 411485.1.762_26.peg or 411485.1.763_26.peg

14. Glucose-6-Phosphate Isomerase, EC 5.3.1.9
   D-Glucose 6-phosphate <-> D-Fructose 6-phosphate  (cytosol)
   Genes: 411485.1.63_27.peg

15. Phosphoglucomutase, EC 5.4.2.2, 5.4.2.5, 5.4.2.8
   D-Glucose 1-phosphate <-> D-Glucose 6-phosphate  (cytosol)

16. Salicin 6 phosphate glucohydrolase, EC 3.2.1.86
   H2O + Salicin 6-phosphate -> 2-(Hydroxymethyl)phenol + beta-D-glucose 6-phosphate  (cytosol)
   Genes: (g.1374.peg.2494 or g.1374.peg.2512 or g.1374.peg.2711) or (g.1374.peg.2494 or g.1374.peg.2512 or g.1374.peg.2711)

17. Arbutin 6-phosphate glucohydrolase, EC 3.2.1.86
   Arbutin 6-phosphate + H2O -> D-Glucose 6-phosphate + Hydroquinone  (cytosol)
   Genes: g.1374.peg.2512 or g.1374.peg.2494 or g.1374.peg.2711

18. Arbutin 6-phosphate glucohydrolase, EC 3.2.1.86
   Arbutin 6-phosphate + H2O -> beta-D-glucose 6-phosphate + Hydroquinone  (cytosol)
   Genes: (g.1374.peg.2711 or g.1374.peg.2494 or g.1374.peg.2512) or (g.1374.peg.2512 or g.1374.peg.2494 or g.1374.peg.2711)

19. alcohol dehydrogenase (ethanol), EC 1.1.1.1, 1.1.1.71
   Ethanol + NAD+ <-> Acetaldehyde + H+ + NADH  (cytosol)
   Genes: (g.1374.peg.280 or g.1374.peg.528) or (g.1374.peg.280 or g.1374.peg.528)

20. 6-phospho-beta-glucosidase, EC 3.2.1.86
   6-Phospho-beta-D-glucosyl-(1,4)-D-glucose + H2O -> D-Glucose 6-phosphate + D-glucose  (cytosol)
   Genes: (g.1374.peg.2512 or g.1374.peg.2494 or g.1374.peg.2711) or (g.1374.peg.2711 or g.1374.peg.2512 or g.1374.peg.2494)

21. aldose 1-epimerase (glucose), reversible, EC 5.1.3.3
   beta D-glucose <-> D-glucose  (cytosol)
   Genes: g.1374.peg.560

22. Hexokinase (D-Glucose:ATP), EC 2.7.1.1, 2.7.1.2
   ATP + D-glucose -> ADP + D-Glucose 6-phosphate + H+  (cytosol)
   Genes: 411485.10.peg.1927

23. Enolase, EC 4.2.1.11
   D-Glycerate 2-phosphate <-> H2O + Phosphoenolpyruvate  (cytosol)
   Genes: 411485.1.1285_3.peg

24. Pyruvate Kinase, EC 2.7.1.40
   ADP + H+ + Phosphoenolpyruvate -> ATP + Pyruvate  (cytosol)
   Genes: 411485.1.1456_36.peg or 411485.1.927_36.peg

25. L-Lactate Dehydrogenase, EC 1.1.1.27
   L-lactate + NAD+ <-> H+ + NADH + Pyruvate  (cytosol)
   Genes: g.1374.peg.2630 or g.1374.peg.2630

26. Pyruvate,phosphate dikinase., EC 2.7.9.1
   ATP + phosphate + Pyruvate -> AMP + H+ + Phosphoenolpyruvate + Diphosphate  (cytosol)
   Genes: g.1374.peg.2523

27. fructose-1-phosphate kinase, EC 2.7.1.56
   ATP + D-Fructose 1-phosphate -> ADP + D-Fructose 1,6-bisphosphate + H+  (cytosol)
   Genes: 411485.10.peg.1799

28. glucose-1-phosphate adenylyltransferase, EC 2.7.7.27
   ATP + D-Glucose 1-phosphate + H+ -> ADP alpha-D-glucoside(2-) + Diphosphate  (cytosol)
   Genes: g.1374.peg.2616 and g.1374.peg.2378

29. ATPD-glucose 6-phosphotransferase, EC 2.7.1.1
   ATP + beta D-glucose -> ADP + beta-D-glucose 6-phosphate + H+  (cytosol)
   Genes: g.1374.peg.1841 or g.1374.peg.1103

30. Phosphofructokinase, EC 2.7.1.11
   ATP + D-Tagatose 6-phosphate -> ADP + H+ + D-Tagatose 1,6-biphosphate  (cytosol)
   Genes: (g.1374.peg.676 and unknown gene) or (g.1374.peg.459 or g.1374.peg.1237) or (g.1374.peg.897 or g.1374.peg.1359)